Pathway: Metabolic pathways - Solidesulfovibrio magneticus (part 1 of 6)
KEGG pathway dma01100
Organism: Solidesulfovibrio magneticus (Prokaryotes > Bacteria > Thermodesulfobacteriota > Solidesulfovibrio)
Derived from the reference map by orthology, which does not show that the pathway is active here.
Class: Pathway map

Fatty acid biosynthesis, elongation (module M00083, complete in this genome)
(1) Acetyl-[acyl-carrier protein] + Malonyl-[acyl-carrier protein] <=> Acetoacetyl-[acp]. Acetyl-[acyl-carrier protein] + Malonyl-[acyl-carrier protein] <=> Acetoacetyl-[acp] + CO2 + Acyl-carrier protein (R04355, EC 2.3.1.179). Catalysed by 3-oxoacyl-[acyl-carrier-protein] synthase II: fabF (DMR_39980).
(2) Acetoacetyl-[acp] <=> (3R)-3-Hydroxybutanoyl-[acyl-carrier protein]. (3R)-3-Hydroxybutanoyl-[acyl-carrier protein] + NADP+ <=> Acetoacetyl-[acp] + NADPH + H+ (R04533, EC 1.1.1.100). Catalysed by 3-oxoacyl-[acyl-carrier protein] reductase: DMR_22790, fabG (DMR_39960).
(3) (3R)-3-Hydroxybutanoyl-[acyl-carrier protein] <=> But-2-enoyl-[acyl-carrier protein]. (3R)-3-Hydroxybutanoyl-[acyl-carrier protein] <=> But-2-enoyl-[acyl-carrier protein] + H2O (R04428, EC 4.2.1.59). Catalysed by 3-hydroxyacyl-[acyl-carrier-protein] dehydratase: fabZ (DMR_38560).
(4) But-2-enoyl-[acyl-carrier protein] <=> Butyryl-[acp]. Butyryl-[acp] + NAD+ <=> But-2-enoyl-[acyl-carrier protein] + NADH + H+ (R04429, EC 1.3.1.9). Catalysed by enoyl-[acyl-carrier protein] reductase I: fabI (DMR_26340). Alternatively: Butyryl-[acp] + NADP+ <=> But-2-enoyl-[acyl-carrier protein] + NADPH + H+ (R04430, EC 1.3.1.10). Catalysed by enoyl-[acyl-carrier protein] reductase I: fabI.
(5) Butyryl-[acp] + Malonyl-[acyl-carrier protein] <=> 3-Oxohexanoyl-[acp]. Butyryl-[acp] + Malonyl-[acyl-carrier protein] <=> 3-Oxohexanoyl-[acp] + CO2 + Acyl-carrier protein (R04952, EC 2.3.1.179). Catalysed by 3-oxoacyl-[acyl-carrier-protein] synthase II: fabF.
(6) 3-Oxohexanoyl-[acp] <=> (3R)-3-Hydroxyhexanoyl-[acyl-carrier protein]. (3R)-3-Hydroxyhexanoyl-[acyl-carrier protein] + NADP+ <=> 3-Oxohexanoyl-[acp] + NADPH + H+ (R04953, EC 1.1.1.100). Catalysed by 3-oxoacyl-[acyl-carrier protein] reductase: DMR_22790, fabG.
(7) (3R)-3-Hydroxyhexanoyl-[acyl-carrier protein] <=> trans-Hex-2-enoyl-[acp]. (3R)-3-Hydroxyhexanoyl-[acyl-carrier protein] <=> trans-Hex-2-enoyl-[acp] + H2O (R04954, EC 4.2.1.59). Catalysed by 3-hydroxyacyl-[acyl-carrier-protein] dehydratase: fabZ.
(8) trans-Hex-2-enoyl-[acp] <=> Hexanoyl-[acp]. Hexanoyl-[acp] + NAD+ <=> trans-Hex-2-enoyl-[acp] + NADH + H+ (R04955, EC 1.3.1.9). Catalysed by enoyl-[acyl-carrier protein] reductase I: fabI. Alternatively: Hexanoyl-[acp] + NADP+ <=> trans-Hex-2-enoyl-[acp] + NADPH + H+ (R04956, EC 1.3.1.10). Catalysed by enoyl-[acyl-carrier protein] reductase I: fabI.
(9) Hexanoyl-[acp] + Malonyl-[acyl-carrier protein] <=> 3-Oxooctanoyl-[acp]. Hexanoyl-[acp] + Malonyl-[acyl-carrier protein] <=> 3-Oxooctanoyl-[acp] + CO2 + Acyl-carrier protein (R04957, EC 2.3.1.179). Catalysed by 3-oxoacyl-[acyl-carrier-protein] synthase II: fabF.
(10) 3-Oxooctanoyl-[acp] <=> (3R)-3-Hydroxyoctanoyl-[acyl-carrier protein]. (3R)-3-Hydroxyoctanoyl-[acyl-carrier protein] + NADP+ <=> 3-Oxooctanoyl-[acp] + NADPH + H+ (R04536, EC 1.1.1.100). Catalysed by 3-oxoacyl-[acyl-carrier protein] reductase: DMR_22790, fabG.
(11) (3R)-3-Hydroxyoctanoyl-[acyl-carrier protein] <=> trans-Oct-2-enoyl-[acp]. (3R)-3-Hydroxyoctanoyl-[acyl-carrier protein] <=> trans-Oct-2-enoyl-[acp] + H2O (R04537, EC 4.2.1.59). Catalysed by 3-hydroxyacyl-[acyl-carrier-protein] dehydratase: fabZ.
(12) trans-Oct-2-enoyl-[acp] <=> Octanoyl-[acp]. Octanoyl-[acp] + NAD+ <=> trans-Oct-2-enoyl-[acp] + NADH + H+ (R04958, EC 1.3.1.9). Catalysed by enoyl-[acyl-carrier protein] reductase I: fabI. Alternatively: Octanoyl-[acp] + NADP+ <=> trans-Oct-2-enoyl-[acp] + NADPH + H+ (R04959, EC 1.3.1.10). Catalysed by enoyl-[acyl-carrier protein] reductase I: fabI.
(13) Octanoyl-[acp] + Malonyl-[acyl-carrier protein] <=> 3-Oxodecanoyl-[acp]. Octanoyl-[acp] + Malonyl-[acyl-carrier protein] <=> 3-Oxodecanoyl-[acp] + CO2 + Acyl-carrier protein (R04960, EC 2.3.1.179). Catalysed by 3-oxoacyl-[acyl-carrier-protein] synthase II: fabF.
(14) 3-Oxodecanoyl-[acp] <=> (3R)-3-Hydroxydecanoyl-[acyl-carrier protein]. (3R)-3-Hydroxydecanoyl-[acyl-carrier protein] + NADP+ <=> 3-Oxodecanoyl-[acp] + NADPH (R04534, EC 1.1.1.100). Catalysed by 3-oxoacyl-[acyl-carrier protein] reductase: DMR_22790, fabG.
(15) (3R)-3-Hydroxydecanoyl-[acyl-carrier protein] <=> trans-Dec-2-enoyl-[acp]. (3R)-3-Hydroxydecanoyl-[acyl-carrier protein] <=> trans-Dec-2-enoyl-[acp] + H2O (R04535, EC 4.2.1.59). Catalysed by 3-hydroxyacyl-[acyl-carrier-protein] dehydratase: fabZ.
(16) trans-Dec-2-enoyl-[acp] <=> Decanoyl-[acp]. Decanoyl-[acp] + NAD+ <=> trans-Dec-2-enoyl-[acp] + NADH + H+ (R04961, EC 1.3.1.9). Catalysed by enoyl-[acyl-carrier protein] reductase I: fabI. Alternatively: Decanoyl-[acp] + NADP+ <=> trans-Dec-2-enoyl-[acp] + NADPH + H+ (R04962, EC 1.3.1.10). Catalysed by enoyl-[acyl-carrier protein] reductase I: fabI.
(17) Decanoyl-[acp] + Malonyl-[acyl-carrier protein] <=> 3-Oxododecanoyl-[acp]. Decanoyl-[acp] + Malonyl-[acyl-carrier protein] <=> 3-Oxododecanoyl-[acp] + CO2 + Acyl-carrier protein (R04963, EC 2.3.1.179). Catalysed by 3-oxoacyl-[acyl-carrier-protein] synthase II: fabF.
(18) 3-Oxododecanoyl-[acp] <=> (3R)-3-Hydroxydodecanoyl-[acyl-carrier protein]. (3R)-3-Hydroxydodecanoyl-[acyl-carrier protein] + NADP+ <=> 3-Oxododecanoyl-[acp] + NADPH + H+ (R04964, EC 1.1.1.100). Catalysed by 3-oxoacyl-[acyl-carrier protein] reductase: DMR_22790, fabG.
(19) (3R)-3-Hydroxydodecanoyl-[acyl-carrier protein] <=> trans-Dodec-2-enoyl-[acp]. (3R)-3-Hydroxydodecanoyl-[acyl-carrier protein] <=> trans-Dodec-2-enoyl-[acp] + H2O (R04965, EC 4.2.1.59). Catalysed by 3-hydroxyacyl-[acyl-carrier-protein] dehydratase: fabZ.
(20) trans-Dodec-2-enoyl-[acp] <=> Dodecanoyl-[acyl-carrier protein]. Dodecanoyl-[acyl-carrier protein] + NAD+ <=> trans-Dodec-2-enoyl-[acp] + NADH + H+ (R04724, EC 1.3.1.9). Catalysed by enoyl-[acyl-carrier protein] reductase I: fabI. Alternatively: Dodecanoyl-[acyl-carrier protein] + NADP+ <=> trans-Dodec-2-enoyl-[acp] + NADPH + H+ (R04725, EC 1.3.1.10). Catalysed by enoyl-[acyl-carrier protein] reductase I: fabI.
(21) Dodecanoyl-[acyl-carrier protein] + Malonyl-[acyl-carrier protein] <=> 3-Oxotetradecanoyl-[acp]. Dodecanoyl-[acyl-carrier protein] + Malonyl-[acyl-carrier protein] <=> 3-Oxotetradecanoyl-[acp] + CO2 + Acyl-carrier protein (R04726, EC 2.3.1.179). Catalysed by 3-oxoacyl-[acyl-carrier-protein] synthase II: fabF.
(22) 3-Oxotetradecanoyl-[acp] <=> (3R)-3-Hydroxytetradecanoyl-[acyl-carrier protein]. (3R)-3-Hydroxytetradecanoyl-[acyl-carrier protein] + NADP+ <=> 3-Oxotetradecanoyl-[acp] + NADPH + H+ (R04566, EC 1.1.1.100). Catalysed by 3-oxoacyl-[acyl-carrier protein] reductase: DMR_22790, fabG.
(23) (3R)-3-Hydroxytetradecanoyl-[acyl-carrier protein] <=> trans-Tetradec-2-enoyl-[acp]. (3R)-3-Hydroxytetradecanoyl-[acyl-carrier protein] <=> trans-Tetradec-2-enoyl-[acp] + H2O (R04568, EC 4.2.1.59). Catalysed by 3-hydroxyacyl-[acyl-carrier-protein] dehydratase: fabZ.
(24) trans-Tetradec-2-enoyl-[acp] <=> Tetradecanoyl-[acp]. Tetradecanoyl-[acp] + NAD+ <=> trans-Tetradec-2-enoyl-[acp] + NADH + H+ (R04966, EC 1.3.1.9). Catalysed by enoyl-[acyl-carrier protein] reductase I: fabI. Alternatively: Tetradecanoyl-[acp] + NADP+ <=> trans-Tetradec-2-enoyl-[acp] + NADPH + H+ (R04967, EC 1.3.1.10). Catalysed by enoyl-[acyl-carrier protein] reductase I: fabI.
(25) Tetradecanoyl-[acp] + Malonyl-[acyl-carrier protein] <=> 3-Oxohexadecanoyl-[acp]. Tetradecanoyl-[acp] + Malonyl-[acyl-carrier protein] <=> 3-Oxohexadecanoyl-[acp] + CO2 + Acyl-carrier protein (R04968, EC 2.3.1.179). Catalysed by 3-oxoacyl-[acyl-carrier-protein] synthase II: fabF.
(26) 3-Oxohexadecanoyl-[acp] <=> (3R)-3-Hydroxypalmitoyl-[acyl-carrier protein]. (3R)-3-Hydroxypalmitoyl-[acyl-carrier protein] + NADP+ <=> 3-Oxohexadecanoyl-[acp] + NADPH + H+ (R04543, EC 1.1.1.100). Catalysed by 3-oxoacyl-[acyl-carrier protein] reductase: DMR_22790, fabG.
(27) (3R)-3-Hydroxypalmitoyl-[acyl-carrier protein] <=> trans-Hexadec-2-enoyl-[acp]. (3R)-3-Hydroxypalmitoyl-[acyl-carrier protein] <=> trans-Hexadec-2-enoyl-[acp] + H2O (R04544, EC 4.2.1.59). Catalysed by 3-hydroxyacyl-[acyl-carrier-protein] dehydratase: fabZ.
(28) trans-Hexadec-2-enoyl-[acp] <=> Hexadecanoyl-[acp]. Hexadecanoyl-[acp] + NAD+ <=> trans-Hexadec-2-enoyl-[acp] + NADH + H+ (R04969, EC 1.3.1.9). Catalysed by enoyl-[acyl-carrier protein] reductase I: fabI. Alternatively: Hexadecanoyl-[acp] + NADP+ <=> trans-Hexadec-2-enoyl-[acp] + NADPH + H+ (R04970, EC 1.3.1.10). Catalysed by enoyl-[acyl-carrier protein] reductase I: fabI.

Pentose phosphate pathway (Pentose phosphate cycle) (module M00004, complete in this genome)
(1) beta-D-Glucose 6-phosphate <=> D-Glucono-1,5-lactone 6-phosphate. beta-D-Glucose 6-phosphate + NADP+ <=> D-Glucono-1,5-lactone 6-phosphate + NADPH + H+ (R02736, EC 1.1.1.363, 1.1.1.49). Catalysed by glucose-6-phosphate 1-dehydrogenase: zwf (DMR_05550). Alternatively: beta-D-Glucose 6-phosphate + NAD+ <=> D-Glucono-1,5-lactone 6-phosphate + NADH + H+ (R10907, EC 1.1.1.363). Catalysed by glucose-6-phosphate 1-dehydrogenase: zwf.
(2) D-Glucono-1,5-lactone 6-phosphate <=> 6-Phospho-D-gluconate. D-Glucono-1,5-lactone 6-phosphate + H2O <=> 6-Phospho-D-gluconate (R02035, EC 3.1.1.31). Catalysed by 6-phosphogluconolactonase: pgl (DMR_05540).
(3) 6-Phospho-D-gluconate <=> D-Ribulose 5-phosphate. 6-Phospho-D-gluconate + NADP+ <=> D-Ribulose 5-phosphate + CO2 + NADPH + H+ (R01528, EC 1.1.1.44). Catalysed by 6-phosphogluconate dehydrogenase: gnd (DMR_05560). Alternatively: 6-Phospho-D-gluconate + NAD+ <=> D-Ribulose 5-phosphate + CO2 + NADH + H+ (R10221, EC 1.1.1.343). Catalysed by 6-phosphogluconate dehydrogenase: gnd.
(4) D-Ribulose 5-phosphate <=> D-Xylulose 5-phosphate (R01529, EC 5.1.3.1). Catalysed by ribulose-phosphate 3-epimerase: rpe (DMR_38890).
(5) From the product of step 3: D-Ribulose 5-phosphate <=> D-Ribose 5-phosphate. D-Ribose 5-phosphate <=> D-Ribulose 5-phosphate (R01056, EC 5.3.1.6). Catalysed by ribose 5-phosphate isomerase A: rpiA (DMR_44990); ribose 5-phosphate isomerase B: rpiB (DMR_21090).
(6) D-Ribose 5-phosphate + D-Xylulose 5-phosphate <=> Sedoheptulose 7-phosphate + D-Glyceraldehyde 3-phosphate. Sedoheptulose 7-phosphate + D-Glyceraldehyde 3-phosphate <=> D-Ribose 5-phosphate + D-Xylulose 5-phosphate (R01641, EC 2.2.1.1). Catalysed by transketolase: tkt (DMR_21080).
(7) Sedoheptulose 7-phosphate + D-Glyceraldehyde 3-phosphate <=> D-Erythrose 4-phosphate + D-Fructose 6-phosphate (R08575, EC 2.2.1.2). Catalysed by transaldolase: DMR_44980.
(8) D-Erythrose 4-phosphate + D-Xylulose 5-phosphate <=> D-Fructose 6-phosphate + D-Glyceraldehyde 3-phosphate. D-Fructose 6-phosphate + D-Glyceraldehyde 3-phosphate <=> D-Erythrose 4-phosphate + D-Xylulose 5-phosphate (R01067, EC 2.2.1.1). Catalysed by transketolase: tkt.
(9) D-Fructose 6-phosphate <=> alpha-D-Glucose 6-phosphate. alpha-D-Glucose 6-phosphate <=> D-Fructose 6-phosphate (R13199, EC 5.3.1.9). Catalysed by glucose-6-phosphate isomerase: pgi (DMR_22840).
(10) alpha-D-Glucose 6-phosphate <=> beta-D-Glucose 6-phosphate (R02739, EC 5.3.1.9). Catalysed by glucose-6-phosphate isomerase: pgi.

Valine/isoleucine biosynthesis, pyruvate => valine / 2-oxobutanoate => isoleucine (module M00019, complete in this genome)
(1) Pyruvate <=> (S)-2-Acetolactate. (S)-2-Acetolactate + CO2 <=> 2 Pyruvate (R00226, EC 2.2.1.6). Catalysed by acetolactate synthase I/II/III large subunit: DMR_21830, DMR_34180; acetolactate synthase I/III small subunit: DMR_21840, DMR_34170.
(2) (S)-2-Acetolactate <=> 3-Hydroxy-3-methyl-2-oxobutanoic acid (R05071, EC 1.1.1.86). Catalysed by ketol-acid reductoisomerase: ilvC (DMR_21850).
(3) 3-Hydroxy-3-methyl-2-oxobutanoic acid => (R)-2,3-Dihydroxy-3-methylbutanoate. (R)-2,3-Dihydroxy-3-methylbutanoate + NADP+ <=> 3-Hydroxy-3-methyl-2-oxobutanoic acid + NADPH + H+ (R04440, EC 1.1.1.86). Catalysed by ketol-acid reductoisomerase: ilvC.
* Alternative to steps 2-3: (S)-2-Acetolactate => (R)-2,3-Dihydroxy-3-methylbutanoate. (R)-2,3-Dihydroxy-3-methylbutanoate + NADP+ <=> (S)-2-Acetolactate + NADPH + H+ (R04439, EC 1.1.1.86). Catalysed by ketol-acid reductoisomerase: ilvC.
(4) (R)-2,3-Dihydroxy-3-methylbutanoate <=> 3-Methyl-2-oxobutanoic acid. (R)-2,3-Dihydroxy-3-methylbutanoate <=> 3-Methyl-2-oxobutanoic acid + H2O (R04441, EC 4.2.1.9). Catalysed by dihydroxy-acid dehydratase: ilvD (DMR_00250).
(5) 3-Methyl-2-oxobutanoic acid <=> L-Valine. L-Valine + 2-Oxoglutarate <=> 3-Methyl-2-oxobutanoic acid + L-Glutamate (R01214, EC 2.6.1.42). Catalysed by branched-chain amino acid aminotransferase: DMR_16060, ilvE (DMR_25320).
(6) New starting compound: 2-Oxobutanoate <=> (S)-2-Aceto-2-hydroxybutanoate. Pyruvate + 2-Oxobutanoate <=> (S)-2-Aceto-2-hydroxybutanoate + CO2 (R08648, EC 2.2.1.6). Catalysed by acetolactate synthase I/II/III large subunit: DMR_21830, DMR_34180; acetolactate synthase I/III small subunit: DMR_21840, DMR_34170.
(7) (S)-2-Aceto-2-hydroxybutanoate <=> (R)-3-Hydroxy-3-methyl-2-oxopentanoate (R05069, EC 1.1.1.86). Catalysed by ketol-acid reductoisomerase: ilvC.
(8) (R)-3-Hydroxy-3-methyl-2-oxopentanoate => (R)-2,3-Dihydroxy-3-methylpentanoate. (R)-2,3-Dihydroxy-3-methylpentanoate + NADP+ <=> (R)-3-Hydroxy-3-methyl-2-oxopentanoate + NADPH + H+ (R05068, EC 1.1.1.86). Catalysed by ketol-acid reductoisomerase: ilvC.
(9) (R)-2,3-Dihydroxy-3-methylpentanoate <=> (S)-3-Methyl-2-oxopentanoic acid. (R)-2,3-Dihydroxy-3-methylpentanoate <=> (S)-3-Methyl-2-oxopentanoic acid + H2O (R05070, EC 4.2.1.9). Catalysed by dihydroxy-acid dehydratase: ilvD.
(10) (S)-3-Methyl-2-oxopentanoic acid <=> L-Isoleucine. L-Isoleucine + 2-Oxoglutarate <=> (S)-3-Methyl-2-oxopentanoic acid + L-Glutamate (R02199, EC 2.6.1.42). Catalysed by branched-chain amino acid aminotransferase: DMR_16060, ilvE.

Glycolysis (Embden-Meyerhof pathway), glucose => pyruvate (module M00001, complete in this genome)
(1) alpha-D-Glucose <=> alpha-D-Glucose 6-phosphate. ATP + alpha-D-Glucose <=> ADP + alpha-D-Glucose 6-phosphate (R01786, EC 2.7.1.2). Catalysed by glucokinase: DMR_11000.
(2) alpha-D-Glucose 6-phosphate <=> D-Fructose 6-phosphate. Reaction R13199 (pgi), as in step 9 of module M00004.
(3) D-Fructose 6-phosphate <=> D-Fructose 1,6-bisphosphate. ATP + D-Fructose 6-phosphate <=> ADP + D-Fructose 1,6-bisphosphate (R00756, EC 2.7.1.11). Catalysed by 6-phosphofructokinase 1: DMR_35530, DMR_38050.
(4) D-Fructose 1,6-bisphosphate <=> Glycerone phosphate + D-Glyceraldehyde 3-phosphate (R01068, EC 4.1.2.13). Catalysed by fructose-bisphosphate aldolase, class II: DMR_45520; fructose-bisphosphate aldolase, class I: DMR_06140, fbaB (DMR_42330); fructose-bisphosphate aldolase / 2-amino-3,7-dideoxy-D-threo-hept-6-ulosonate synthase: DMR_05370, DMR_19010.
(5) Glycerone phosphate <=> D-Glyceraldehyde 3-phosphate. D-Glyceraldehyde 3-phosphate <=> Glycerone phosphate (R01015, EC 5.3.1.1). Catalysed by triosephosphate isomerase (TIM): tpiA (DMR_18320).
(6) D-Glyceraldehyde 3-phosphate <=> 3-Phospho-D-glyceroyl phosphate. D-Glyceraldehyde 3-phosphate + Orthophosphate + NAD+ <=> 3-Phospho-D-glyceroyl phosphate + NADH + H+ (R01061, EC 1.2.1.12). Catalysed by glyceraldehyde 3-phosphate dehydrogenase (phosphorylating): gap (DMR_19210), gap (DMR_28790).
(7) 3-Phospho-D-glyceroyl phosphate <=> 3-Phospho-D-glycerate. ATP + 3-Phospho-D-glycerate <=> ADP + 3-Phospho-D-glyceroyl phosphate (R01512, EC 2.7.2.3). Catalysed by phosphoglycerate kinase: pgk (DMR_18310).
(8) 3-Phospho-D-glycerate <=> 2-Phospho-D-glycerate. 2-Phospho-D-glycerate <=> 3-Phospho-D-glycerate (R01518, EC 5.4.2.11, 5.4.2.12). Catalysed by 2,3-bisphosphoglycerate-dependent phosphoglycerate mutase: gpmA (DMR_31320); 2,3-bisphosphoglycerate-independent phosphoglycerate mutase: gpmI (DMR_25420); 2,3-bisphosphoglycerate-independent phosphoglycerate mutase: DMR_28980.
(9) 2-Phospho-D-glycerate <=> Phosphoenolpyruvate. 2-Phospho-D-glycerate <=> Phosphoenolpyruvate + H2O (R00658, EC 4.2.1.11). Catalysed by enolase 1/2/3: eno (DMR_11660).
(10) Phosphoenolpyruvate <=> Pyruvate. ATP + Pyruvate <=> ADP + Phosphoenolpyruvate (R00200, EC 2.7.1.40). Catalysed by pyruvate kinase: pyk (DMR_05180).

C5 isoprenoid biosynthesis, non-mevalonate pathway (module M00096, complete in this genome)
(1) D-Glyceraldehyde 3-phosphate + Pyruvate <=> 1-Deoxy-D-xylulose 5-phosphate. Pyruvate + D-Glyceraldehyde 3-phosphate <=> 1-Deoxy-D-xylulose 5-phosphate + CO2 (R05636, EC 2.2.1.7). Catalysed by 1-deoxy-D-xylulose-5-phosphate synthase: dxs (DMR_24310).
(2) 1-Deoxy-D-xylulose 5-phosphate <=> 2-C-Methyl-D-erythritol 4-phosphate. 2-C-Methyl-D-erythritol 4-phosphate + NADP+ <=> 1-Deoxy-D-xylulose 5-phosphate + NADPH + H+ (R05688, EC 1.1.1.267). Catalysed by 1-deoxy-D-xylulose-5-phosphate reductoisomerase: dxr (DMR_03860).
(3) 2-C-Methyl-D-erythritol 4-phosphate <=> 4-(Cytidine 5'-diphospho)-2-C-methyl-D-erythritol. 2-C-Methyl-D-erythritol 4-phosphate + CTP <=> 4-(Cytidine 5'-diphospho)-2-C-methyl-D-erythritol + Diphosphate (R05633, EC 2.7.7.60). Catalysed by 2-C-methyl-D-erythritol 4-phosphate cytidylyltransferase / 2-C-methyl-D-erythritol 2,4-cyclodiphosphate synthase: ispD_ispF (DMR_23150).
(4) 4-(Cytidine 5'-diphospho)-2-C-methyl-D-erythritol <=> 2-Phospho-4-(cytidine 5'-diphospho)-2-C-methyl-D-erythritol. 4-(Cytidine 5'-diphospho)-2-C-methyl-D-erythritol + ATP <=> 2-Phospho-4-(cytidine 5'-diphospho)-2-C-methyl-D-erythritol + ADP (R05634, EC 2.7.1.148). Catalysed by 4-diphosphocytidyl-2-C-methyl-D-erythritol kinase: ispE (DMR_29420).
(5) 2-Phospho-4-(cytidine 5'-diphospho)-2-C-methyl-D-erythritol <=> 2-C-Methyl-D-erythritol 2,4-cyclodiphosphate. 2-Phospho-4-(cytidine 5'-diphospho)-2-C-methyl-D-erythritol <=> 2-C-Methyl-D-erythritol 2,4-cyclodiphosphate + CMP (R05637, EC 4.6.1.12). Catalysed by 2-C-methyl-D-erythritol 4-phosphate cytidylyltransferase / 2-C-methyl-D-erythritol 2,4-cyclodiphosphate synthase: ispD_ispF.
(6) 2-C-Methyl-D-erythritol 2,4-cyclodiphosphate <=> 1-Hydroxy-2-methyl-2-butenyl 4-diphosphate. 2-C-Methyl-D-erythritol 2,4-cyclodiphosphate + 2 Reduced ferredoxin <=> 1-Hydroxy-2-methyl-2-butenyl 4-diphosphate + H2O + 2 Oxidized ferredoxin (R08689, EC 1.17.7.1). Catalysed by (E)-4-hydroxy-3-methylbut-2-enyl-diphosphate synthase: ispG (DMR_24370). Alternatively: 1-Hydroxy-2-methyl-2-butenyl 4-diphosphate + H2O + Oxidized flavodoxin <=> 2-C-Methyl-D-erythritol 2,4-cyclodiphosphate + Reduced flavodoxin (R10859, EC 1.17.7.3). Catalysed by (E)-4-hydroxy-3-methylbut-2-enyl-diphosphate synthase: ispG.
(7) 1-Hydroxy-2-methyl-2-butenyl 4-diphosphate <=> Isopentenyl diphosphate. 1-Hydroxy-2-methyl-2-butenyl 4-diphosphate + 2 Reduced ferredoxin + 2 H+ <=> Isopentenyl diphosphate + 2 Oxidized ferredoxin + H2O (R05884, EC 1.17.7.4). Catalysed by 4-hydroxy-3-methylbut-2-en-1-yl diphosphate reductase: ispH (DMR_26630).
(8) Isopentenyl diphosphate <=> Dimethylallyl diphosphate (R01123, EC 5.3.3.2). Catalysed by isopentenyl-diphosphate Delta-isomerase: DMR_18290.

Lysine biosynthesis, DAP aminotransferase pathway, aspartate => lysine (module M00527, complete in this genome)
(1) L-Aspartate <=> 4-Phospho-L-aspartate. ATP + L-Aspartate <=> ADP + 4-Phospho-L-aspartate (R00480, EC 2.7.2.4). Catalysed by aspartate kinase: DMR_17890.
(2) 4-Phospho-L-aspartate <=> L-Aspartate 4-semialdehyde. L-Aspartate 4-semialdehyde + Orthophosphate + NADP+ <=> 4-Phospho-L-aspartate + NADPH + H+ (R02291, EC 1.2.1.11). Catalysed by aspartate-semialdehyde dehydrogenase: asd (DMR_16050).
(3) L-Aspartate 4-semialdehyde <=> (2S,4S)-4-Hydroxy-2,3,4,5-tetrahydrodipicolinate. L-Aspartate 4-semialdehyde + Pyruvate <=> (2S,4S)-4-Hydroxy-2,3,4,5-tetrahydrodipicolinate + H2O (R10147, EC 4.3.3.7). Catalysed by 4-hydroxy-tetrahydrodipicolinate synthase: dapA (DMR_26880).
(4) (2S,4S)-4-Hydroxy-2,3,4,5-tetrahydrodipicolinate <=> 2,3,4,5-Tetrahydrodipicolinate. 2,3,4,5-Tetrahydrodipicolinate + NAD+ + H2O <=> (2S,4S)-4-Hydroxy-2,3,4,5-tetrahydrodipicolinate + NADH + H+ (R04198, EC 1.17.1.8). Catalysed by 4-hydroxy-tetrahydrodipicolinate reductase: dapB (DMR_20390). Alternatively: 2,3,4,5-Tetrahydrodipicolinate + NADP+ + H2O <=> (2S,4S)-4-Hydroxy-2,3,4,5-tetrahydrodipicolinate + NADPH + H+ (R04199, EC 1.17.1.8). Catalysed by 4-hydroxy-tetrahydrodipicolinate reductase: dapB.
(5) 2,3,4,5-Tetrahydrodipicolinate <=> LL-2,6-Diaminoheptanedioate. LL-2,6-Diaminoheptanedioate + 2-Oxoglutarate <=> 2,3,4,5-Tetrahydrodipicolinate + L-Glutamate + H2O (R07613, EC 2.6.1.83). Catalysed by LL-diaminopimelate aminotransferase: DMR_22010.
(6) LL-2,6-Diaminoheptanedioate <=> meso-2,6-Diaminoheptanedioate (R02735, EC 5.1.1.7). Catalysed by diaminopimelate epimerase: dapF (DMR_03800).
(7) meso-2,6-Diaminoheptanedioate <=> L-Lysine. meso-2,6-Diaminoheptanedioate <=> L-Lysine + CO2 (R00451, EC 4.1.1.20). Catalysed by diaminopimelate decarboxylase: DMR_21220, lysA (DMR_21290).

Gluconeogenesis, oxaloacetate => fructose-6P (module M00003, complete in this genome)
(1) Oxaloacetate <=> Phosphoenolpyruvate. ATP + Oxaloacetate <=> ADP + Phosphoenolpyruvate + CO2 (R00341, EC 4.1.1.49). Catalysed by phosphoenolpyruvate carboxykinase (ATP): DMR_26700.
(2) Phosphoenolpyruvate <=> 2-Phospho-D-glycerate. Reaction R00658 (eno), as in step 9 of module M00001.
(3) 2-Phospho-D-glycerate <=> 3-Phospho-D-glycerate. Reaction R01518 (gpmA, gpmI, DMR_28980), as in step 8 of module M00001.
(4) 3-Phospho-D-glycerate <=> 3-Phospho-D-glyceroyl phosphate. Reaction R01512 (pgk), as in step 7 of module M00001.
(5) 3-Phospho-D-glyceroyl phosphate <=> D-Glyceraldehyde 3-phosphate. Reaction R01061 (gap), as in step 6 of module M00001.
(6) D-Glyceraldehyde 3-phosphate <=> Glycerone phosphate. Reaction R01015 (tpiA), as in step 5 of module M00001.
(7) Glycerone phosphate + D-Glyceraldehyde 3-phosphate <=> D-Fructose 1,6-bisphosphate. Reaction R01068 (DMR_45520, DMR_06140, fbaB, DMR_05370, DMR_19010), as in step 4 of module M00001.
(8) D-Fructose 1,6-bisphosphate <=> D-Fructose 6-phosphate. D-Fructose 1,6-bisphosphate + H2O <=> D-Fructose 6-phosphate + Orthophosphate (R00762, EC 3.1.3.11). Catalysed by fructose-1,6-bisphosphatase II: glpX (DMR_21070); fructose-1,6-bisphosphatase I: fbp (DMR_21630).

Methionine biosynthesis, aspartate => homoserine => methionine (module M00017, complete in this genome)
(1) L-Aspartate <=> 4-Phospho-L-aspartate. Reaction R00480 (DMR_17890), as in step 1 of module M00527.
(2) 4-Phospho-L-aspartate <=> L-Aspartate 4-semialdehyde. Reaction R02291 (asd), as in step 2 of module M00527.
(3) L-Aspartate 4-semialdehyde <=> L-Homoserine. L-Homoserine + NAD+ <=> L-Aspartate 4-semialdehyde + NADH + H+ (R01773, EC 1.1.1.3). Catalysed by homoserine dehydrogenase: hom (DMR_28990). Alternatively: L-Homoserine + NADP+ <=> L-Aspartate 4-semialdehyde + NADPH + H+ (R01775, EC 1.1.1.3). Catalysed by homoserine dehydrogenase: hom.
(4) L-Homoserine <=> O-Succinyl-L-homoserine. Succinyl-CoA + L-Homoserine <=> CoA + O-Succinyl-L-homoserine (R01777, EC 2.3.1.46). Catalysed by homoserine O-acetyltransferase/O-succinyltransferase: metX (DMR_15680).
(5) O-Succinyl-L-homoserine <=> L-Cystathionine. O-Succinyl-L-homoserine + L-Cysteine <=> L-Cystathionine + Succinate (R03260, EC 2.5.1.48). Catalysed by cystathionine gamma-synthase: metC (DMR_37170).
(6) From the product of step 3: L-Homoserine <=> O-Phospho-L-homoserine. Reaction R01771. No gene is listed for this step.
(7) O-Phospho-L-homoserine <=> L-Cystathionine. Reaction R13363. No gene is listed for this step.
(8) L-Cystathionine <=> L-Homocysteine. L-Cystathionine + H2O <=> L-Homocysteine + Ammonia + Pyruvate (R01286, EC 4.4.1.13). Catalysed by cysteine-S-conjugate beta-lyase: metC (DMR_37180).
(9) L-Homocysteine <=> L-Methionine. 5-Methyltetrahydrofolate + L-Homocysteine <=> Tetrahydrofolate + L-Methionine (R00946, EC 2.1.1.13). Catalysed by 5-methyltetrahydrofolate--homocysteine methyltransferase: metH (DMR_21130).

PreQ1 biosynthesis, GTP => 7-Aminomethyl-7-deazaguanine (module M00988, complete in this genome)
(1) GTP <=> Formamidopyrimidine nucleoside triphosphate. GTP + H2O <=> Formamidopyrimidine nucleoside triphosphate (R00428, EC 3.5.4.16). Catalysed by GTP cyclohydrolase IB: DMR_31740.
(2) Formamidopyrimidine nucleoside triphosphate <=> 2,5-Diaminopyrimidine nucleoside triphosphate. Formamidopyrimidine nucleoside triphosphate + H2O <=> 2,5-Diaminopyrimidine nucleoside triphosphate + Formate (R05046, EC 3.5.4.16). Catalysed by GTP cyclohydrolase IB: DMR_31740.
(3) 2,5-Diaminopyrimidine nucleoside triphosphate <=> 2,5-Diamino-6-(5'-triphosphoryl-3',4'-trihydroxy-2'-oxopentyl)-amino-4-oxopyrimidine (R05048, EC 3.5.4.16). Catalysed by GTP cyclohydrolase IB: DMR_31740.
(4) 2,5-Diamino-6-(5'-triphosphoryl-3',4'-trihydroxy-2'-oxopentyl)-amino-4-oxopyrimidine <=> 7,8-Dihydroneopterin 3'-triphosphate. 7,8-Dihydroneopterin 3'-triphosphate + H2O <=> 2,5-Diamino-6-(5'-triphosphoryl-3',4'-trihydroxy-2'-oxopentyl)-amino-4-oxopyrimidine (R04639, EC 3.5.4.16). Catalysed by GTP cyclohydrolase IB: DMR_31740.
(5) 7,8-Dihydroneopterin 3'-triphosphate <=> 6-Carboxy-5,6,7,8-tetrahydropterin. 7,8-Dihydroneopterin 3'-triphosphate + H2O <=> 6-Carboxy-5,6,7,8-tetrahydropterin + Acetaldehyde + Triphosphate (R09959, EC 4.1.2.50). Catalysed by 6-pyruvoyltetrahydropterin/6-carboxytetrahydropterin synthase: DMR_13660, DMR_16850.
(6) 6-Carboxy-5,6,7,8-tetrahydropterin <=> 7-Carboxy-7-carbaguanine. 6-Carboxy-5,6,7,8-tetrahydropterin <=> 7-Carboxy-7-carbaguanine + Ammonia (R10002, EC 4.3.99.3). Catalysed by 7-carboxy-7-deazaguanine synthase: DMR_16840.
(7) 7-Carboxy-7-carbaguanine <=> 7-Cyano-7-carbaguanine. 2 ATP + Ammonia + 7-Carboxy-7-carbaguanine <=> 2 AMP + 2 Diphosphate + 7-Cyano-7-carbaguanine (R09978, EC 6.3.4.20). Catalysed by 7-cyano-7-deazaguanine synthase: DMR_16830.
(8) 7-Cyano-7-carbaguanine <=> 7-Aminomethyl-7-carbaguanine. 7-Aminomethyl-7-carbaguanine + 2 NADP+ <=> 7-Cyano-7-carbaguanine + 2 NADPH + 2 H+ (R07605, EC 1.7.1.13). Catalysed by 7-cyano-7-deazaguanine reductase: DMR_16860.

Citrate cycle, first carbon oxidation, oxaloacetate => 2-oxoglutarate (module M00010, complete in this genome)
(1) Oxaloacetate + Acetyl-CoA <=> Citrate. Citrate + CoA <=> Acetyl-CoA + H2O + Oxaloacetate (R00351, EC 2.3.3.1). Catalysed by citrate synthase: gltA (DMR_15780), DMR_27480.
(2) Citrate <=> Isocitrate. Citrate <=> cis-Aconitate + H2O (R01325, EC 4.2.1.3). Catalysed by aconitate hydratase: DMR_39020. Then: Isocitrate <=> cis-Aconitate + H2O (R01900, EC 4.2.1.3). Catalysed by aconitate hydratase: DMR_39020. Alternatively: Citrate <=> Isocitrate (R01324, EC 4.2.1.3). Catalysed by aconitate hydratase: DMR_39020.
(3) Isocitrate <=> 2-Oxoglutarate. Isocitrate + NADP+ <=> Oxalosuccinate + NADPH + H+ (R01899, EC 1.1.1.42). Catalysed by isocitrate dehydrogenase: icd (DMR_28220). Then: Oxalosuccinate <=> 2-Oxoglutarate + CO2 (R00268, EC 1.1.1.42). Catalysed by isocitrate dehydrogenase: icd. Alternatively: Isocitrate + NADP+ <=> 2-Oxoglutarate + CO2 + NADPH + H+ (R00267, EC 1.1.1.42). Catalysed by isocitrate dehydrogenase: icd.

UDP-MurNAc biosynthesis, Fru-6P => UDP-MurNAc (module M00995, complete in this genome)
(1) D-Fructose 6-phosphate <=> D-Glucosamine 6-phosphate. L-Glutamine + D-Fructose 6-phosphate <=> L-Glutamate + D-Glucosamine 6-phosphate (R00768, EC 2.6.1.16). Catalysed by glutamine---fructose-6-phosphate transaminase (isomerizing): glmS (DMR_43340).
(2) D-Glucosamine 6-phosphate <=> alpha-D-Glucosamine 1-phosphate. alpha-D-Glucosamine 1-phosphate <=> D-Glucosamine 6-phosphate (R02060, EC 5.4.2.10). Catalysed by phosphoglucosamine mutase: glmM (DMR_25700).
(3) alpha-D-Glucosamine 1-phosphate <=> N-Acetyl-alpha-D-glucosamine 1-phosphate. Acetyl-CoA + alpha-D-Glucosamine 1-phosphate <=> CoA + N-Acetyl-alpha-D-glucosamine 1-phosphate (R05332, EC 2.3.1.157). Catalysed by bifunctional UDP-N-acetylglucosamine pyrophosphorylase / glucosamine-1-phosphate N-acetyltransferase: glmU (DMR_04840).
(4) N-Acetyl-alpha-D-glucosamine 1-phosphate <=> UDP-N-acetyl-alpha-D-glucosamine. UTP + N-Acetyl-alpha-D-glucosamine 1-phosphate <=> Diphosphate + UDP-N-acetyl-alpha-D-glucosamine (R00416, EC 2.7.7.23). Catalysed by bifunctional UDP-N-acetylglucosamine pyrophosphorylase / glucosamine-1-phosphate N-acetyltransferase: glmU.
(5) UDP-N-acetyl-alpha-D-glucosamine <=> UDP-N-acetyl-3-(1-carboxyvinyl)-D-glucosamine. Phosphoenolpyruvate + UDP-N-acetyl-alpha-D-glucosamine <=> UDP-N-acetyl-3-(1-carboxyvinyl)-D-glucosamine + Orthophosphate (R00660, EC 2.5.1.7). Catalysed by UDP-N-acetylglucosamine 1-carboxyvinyltransferase: murA (DMR_19030).
(6) UDP-N-acetyl-3-(1-carboxyvinyl)-D-glucosamine <=> UDP-N-acetylmuramate. UDP-N-acetylmuramate + NAD+ <=> UDP-N-acetyl-3-(1-carboxyvinyl)-D-glucosamine + NADH + H+ (R03191, EC 1.3.1.98). Catalysed by UDP-N-acetylmuramate dehydrogenase: murB (DMR_02170), murB (DMR_33250). Alternatively: UDP-N-acetylmuramate + NADP+ <=> UDP-N-acetyl-3-(1-carboxyvinyl)-D-glucosamine + NADPH + H+ (R03192, EC 1.3.1.98). Catalysed by UDP-N-acetylmuramate dehydrogenase: murB.

Tryptophan biosynthesis, chorismate => tryptophan (module M00023, complete in this genome)
(1) Chorismate <=> Anthranilate. Chorismate + Ammonia <=> Anthranilate + Pyruvate + H2O (R00985, EC 4.1.3.27). Catalysed by anthranilate synthase component I: trpE (DMR_05320); anthranilate synthase component II: trpG (DMR_05310). Alternatively: Chorismate + L-Glutamine <=> Anthranilate + Pyruvate + L-Glutamate (R00986, EC 4.1.3.27). Catalysed by anthranilate synthase component I: trpE; anthranilate synthase component II: trpG.
(2) Anthranilate <=> N-(5-Phospho-D-ribosyl)anthranilate. N-(5-Phospho-D-ribosyl)anthranilate + Diphosphate <=> Anthranilate + 5-Phospho-alpha-D-ribose 1-diphosphate (R01073, EC 2.4.2.18). Catalysed by anthranilate phosphoribosyltransferase: trpD (DMR_05290).
(3) N-(5-Phospho-D-ribosyl)anthranilate <=> 1-(2-Carboxyphenylamino)-1-deoxy-D-ribulose 5-phosphate (R03509, EC 5.3.1.24). Catalysed by phosphoribosylanthranilate isomerase: trpF (DMR_05270).
(4) 1-(2-Carboxyphenylamino)-1-deoxy-D-ribulose 5-phosphate <=> Indoleglycerol phosphate. 1-(2-Carboxyphenylamino)-1-deoxy-D-ribulose 5-phosphate <=> Indoleglycerol phosphate + CO2 + H2O (R03508, EC 4.1.1.48). Catalysed by indole-3-glycerol phosphate synthase: trpC (DMR_05280).
(5) Indoleglycerol phosphate <=> L-Tryptophan. L-Serine + Indoleglycerol phosphate <=> L-Tryptophan + D-Glyceraldehyde 3-phosphate + H2O (R02722, EC 4.2.1.20). Catalysed by tryptophan synthase alpha chain: trpA (DMR_05250); tryptophan synthase beta chain: trpB (DMR_05260); tryptophan synthase beta chain: trpB (DMR_19490).

Menaquinone biosynthesis, futalosine pathway (module M00930, complete in this genome)
(1) Chorismate <=> 3-[(1-Carboxyvinyl)oxy]benzoate. Chorismate <=> 3-[(1-Carboxyvinyl)oxy]benzoate + H2O (R10666, EC 4.2.1.151). Catalysed by chorismate dehydratase: DMR_16380.
(2) 3-[(1-Carboxyvinyl)oxy]benzoate <=> 6-Amino-6-deoxyfutalosine. S-Adenosyl-L-methionine + 3-[(1-Carboxyvinyl)oxy]benzoate + H2O <=> 6-Amino-6-deoxyfutalosine + L-Methionine + HCO3- (R10667, EC 2.5.1.120). Catalysed by aminodeoxyfutalosine synthase: DMR_08720.
(3) 6-Amino-6-deoxyfutalosine <=> Futalosine. 6-Amino-6-deoxyfutalosine + H2O <=> Futalosine + Ammonia (R10695, EC 3.5.4.40). Catalysed by aminodeoxyfutalosine deaminase: DMR_02310.
(4) Futalosine <=> Dehypoxanthine futalosine. Futalosine + H2O <=> Dehypoxanthine futalosine + Hypoxanthine (R08587, EC 3.2.2.26). Catalysed by futalosine hydrolase: DMR_35800.
(5) Dehypoxanthine futalosine <=> Cyclic dehypoxanthine futalosine. Dehypoxanthine futalosine + S-Adenosyl-L-methionine <=> Cyclic dehypoxanthine futalosine + 5'-Deoxyadenosine + L-Methionine (R08588, EC 1.21.98.1). Catalysed by cyclic dehypoxanthinyl futalosine synthase: DMR_21460.
